One subsystem of KBase model GCF_001548015.1, a genome-scale metabolic model of Methylobacterium aquaticum: 5 reactions and 8 genes.
The model file names no subsystems; reactions are grouped by the subsystem or pathway that their identifiers have in BiGG, VMH, KEGG or MetaCyc, so a group may be only a fragment of its pathway.

reaction | equation | compartment | EC | gene rule | PMID
Biotin synthase | S-Adenosyl-L-methionine + S + Dethiobiotin -> L-Methionine + H+ + BIOT + 5'-Deoxyadenosine | cytosol | 2.8.1.6 | Maq22A_RS07780 | -
2C-methyl-D-erythritol 2,4 cyclodiphosphate dehydratase | NADH + H+ + 2-C-methyl-D-erythritol2-4-cyclodiphosphate -> H2O + NAD + 1-Hydroxy-2-methyl-2-butenyl 4-diphosphate | cytosol | - | Maq22A_RS17860 | -
thiazole phosphate synthesis | ATP + L-Tyrosine + L-Cysteine + 1-deoxy-D-xylulose5-phosphate -> H2O + CO2 + PPi + AMP + L-Alanine + 2 H+ + 4-Methyl-5--2-phosphoethyl-thiazole + 4-Hydroxy-benzylalcohol | cytosol | - | Maq22A_RS12510 and Maq22A_RS21730 and Maq22A_RS21740 and Maq22A_RS14290 and Maq22A_RS12740 | -
Cobalt-precorrin-2 C(20)-methyltransferase | S-Adenosyl-L-methionine + 2 H+ + Cobalt-precorrin 2 <-> S-Adenosyl-homocysteine + Cobalt-precorrin 3 | cytosol | 2.1.1.151 | Maq22A_RS08300 | -
S-adenosylmethione:2-demethylmenaquinone methyltransferase | S-Adenosyl-L-methionine + 2-Demethylmenaquinone 8 -> S-Adenosyl-homocysteine + H+ + Menaquinone 8 | cytosol | - | - | -

Subsystem: Cofactor and Prosthetic Group Biosynthesis